Glutamate metabolism in an organism or community that the file does not name
Subsystem of Methylacidiphylum fumariolicum Pic - GEMv1.0.2 (asaldivar93/teaching_m_models), a genome-scale metabolic model of an organism or community that the file does not name. It holds 5 reactions and 4 genes.
The model file names no subsystems; reactions are grouped by the subsystem or pathway that their identifiers have in BiGG, VMH, KEGG or MetaCyc, so a group may be only a fragment of its pathway.

- ammonium + NADH + H+ + 2-oxoglutarate → L-glutamate + NAD+ + H2O in the cytosol. Glutamate dehydrogenase  NAD (EC 1.4.1.2), encoded by KZZ20_RS06210.
- ammonium + ATP + L-glutamate → ADP + L-glutamine + H+ + phosphate in the cytosol. Glutamine synthetase (EC 6.3.1.2), encoded by glnA [KZZ20_RS08255].
- L-glutamine + NADPH + H+ + 2-oxoglutarate → 2 L-glutamate + NADP+ in the cytosol. Glutamate synthase (NADPH) (EC 1.4.1.13), encoded by gltB [KZZ20_RS00150].
- L-glutamate + H+ → CO2 + 4-aminobutanoate in the cytosol. Glutamate Decarboxylase (EC 4.1.1.15), encoded by KZZ20_RS04900.
- ammonium + NADPH + H+ + 2-oxoglutarate → L-glutamate + NADP+ + H2O in the cytosol. Glutamate dehydrogenase (NADP) (EC 1.4.1.4), encoded by gltB [KZZ20_RS00150] or KZZ20_RS06210.

Genes: KZZ20_RS06210, glnA, KZZ20_RS04900, gltB